# De Novo Triacylglycerol Biosynthesis TG(i-19:0/i-21:0/a-17:0) (SMP0103649, PW104689)

Organism: Mus musculus
Category: Metabolic
Propagated by homology from PW040668

## Summary
A triglyceride (TG, triacylglycerol, TAG, or triacylglyceride) is an ester derived from glycerol and three fatty acids. Triglycerides are the main constituents of body fat in humans and other animals, as well as vegetable fat. They are also present in the blood to enable the bidirectional transference of adipose fat and blood glucose from the liver, and are a major component of human skin oils (Wikipedia). De novo biosynthesis of triglycerides is also known as the phosphatidic acid pathway, and it is mainly associated with the liver and adipose tissue. All membrane-localized enzymes are coloured dark green in the image. First, dihydroxyacetone phosphate (or glycerone phosphate) from glycolysis is used by the cytosolic enzyme glycerol-3-phosphate dehydrogenase [NAD(+)] to synthesize sn-glycerol 3-phosphate. Second, the mitochondrial outer membrane enzyme glycerol-3-phosphate acyltransferase esterifies an acyl-group to the sn-1 position of sn-glycerol 3-phosphate to form 1-acyl-sn-glycerol 3-phosphate (lysophosphatidic acid or LPA). The next three steps are localized to the endoplasmic reticulum membrane. The enzyme 1-acyl-sn-glycerol-3-phosphate acyltransferase converts LPA into phosphatidic acid (1,2-diacyl-sn-glycerol 3-phosphate) by esterifying an acyl-group to the sn-2 position of the glycerol backbone. Next, magnesium-dependent phosphatidate phosphatase catalyzes the conversion of phosphatidic acid into diacylglycerol. Last, the enzyme diacylglycerol O-acyltransferase synthesizes triacylglycerol from diacylglycerol and a fatty acyl-CoA.

## Steps
1. NADH + Dihydroxyacetone phosphate + Hydrogen Ion => NAD + Glycerol 3-phosphate; enzyme: Glycerol-3-phosphate dehydrogenase [NAD(+)], cytoplasmic (Gpd1)
2. Isononadecanoyl-CoA + Glycerol 3-phosphate => Coenzyme A + LPA(i-19:0/0:0); enzyme: Glycerol-3-phosphate acyltransferase 1, mitochondrial (Gpam)
3. Transport: LPA(i-19:0/0:0) [Mitochondrial Outer Membrane] => LPA(i-19:0/0:0) [Endoplasmic Reticulum Membrane]
4. LPA(i-19:0/0:0) + Isoheneicosanoyl-CoA => Coenzyme A + PA(i-19:0/i-21:0); enzyme: 1-acyl-sn-glycerol-3-phosphate acyltransferase beta (Agpat2)
5. PA(i-19:0/i-21:0) + Water => DG(i-19:0/i-21:0/0:0) + Phosphate; enzyme: Phosphatidate phosphatase LPIN1 (Lpin1)
6. DG(i-19:0/i-21:0/0:0) + Anteisoheptadecanoyl-CoA => Coenzyme A + TG(i-19:0/i-21:0/a-17:0); enzyme: Diacylglycerol O-acyltransferase 1 (Dgat1)

## Linked pathways
Glycolysis via Dihydroxyacetone phosphate

## Proteins
Diacylglycerol O-acyltransferase 1 (Dgat1, Q9Z2A7); Glycerol-3-phosphate acyltransferase 1, mitochondrial (Gpam, Q61586); Phosphatidate phosphatase LPIN1 (Lpin1, Q91ZP3); 1-acyl-sn-glycerol-3-phosphate acyltransferase beta (Agpat2, Q8K3K7); Glycerol-3-phosphate dehydrogenase [NAD(+)], cytoplasmic (Gpd1, P13707)

## Metabolites
Anteisoheptadecanoyl-CoA; Coenzyme A; DG(i-19:0/i-21:0/0:0); Dihydroxyacetone phosphate; Glycerol 3-phosphate; Hydrogen Ion; Isoheneicosanoyl-CoA; Isononadecanoyl-CoA; LPA(i-19:0/0:0); NAD; NADH; PA(i-19:0/i-21:0); Phosphate; TG(i-19:0/i-21:0/a-17:0); Water

## References
PMID 8944226